Transport reactions in Homo sapiens (part 10 of 10)
Subsystem of RPMI_8226 (SysBioChalmers/EnzymeConstrained_humanModels), a genome-scale metabolic model of Homo sapiens. It holds 1898 reactions and 334 genes.

1786. Transport of 2-Linoleoylglycerophosphocholine, Vescicular (PCHOL2LINL_HSt1e)
   2-Linoleoylglycerophosphocholine [extracellular] => 2-Linoleoylglycerophosphocholine [cytosol]
   Evidence: PMID 10856719

1787. Transport of 2-Oleoylglycerophosphocholine (PCHOL2OLE_HSABCt), EC 3.6.3.44, 3.6.3.1
   ATP [cytosol] + H2O [cytosol] + 2-Oleoylglycerophosphocholine [cytosol] => ADP [cytosol] + H+ [cytosol] + Pi [cytosol] + 2-Oleoylglycerophosphocholine [extracellular]
   Genes: ATP8B2 or ATP10A
   Evidence: PMID 9070263, 11355874, 25947375

1788. Transport of 2-Oleoylglycerophosphocholine, Vescicular (PCHOL2OLE_HSt1e)
   2-Oleoylglycerophosphocholine [extracellular] => 2-Oleoylglycerophosphocholine [cytosol]
   Evidence: PMID 10856719

1789. Transport of 2-Stearoylglycerophosphocholine (PCHOL2STE_HSABCt), EC 3.6.3.44, 3.6.3.1
   ATP [cytosol] + H2O [cytosol] + 2-Stearoylglycerophosphocholine [cytosol] => ADP [cytosol] + H+ [cytosol] + Pi [cytosol] + 2-Stearoylglycerophosphocholine [extracellular]
   Genes: ATP8B2 or ATP10A
   Evidence: PMID 9070263, 11355874, 25947375

1790. Transport of 2-Stearoylglycerophosphocholine, Vescicular (PCHOL2STE_HSt1e)
   2-Stearoylglycerophosphocholine [extracellular] => 2-Stearoylglycerophosphocholine [cytosol]
   Evidence: PMID 10856719

1791. Transport of 1-Arachidonoyl-Glycero-3-Phosphocholine (PCHOLAR_HSABCt), EC 3.6.3.44, 3.6.3.1
   ATP [cytosol] + H2O [cytosol] + 1-Arachidonoyl-Glycero-3-Phosphocholine [cytosol] => ADP [cytosol] + H+ [cytosol] + Pi [cytosol] + 1-Arachidonoyl-Glycero-3-Phosphocholine [extracellular]
   Genes: ATP8B2 or ATP10A
   Evidence: PMID 9070263, 11355874, 25947375

1792. Transport of 1-Arachidonoyl-Glycero-3-Phosphocholine, Vescicular (PCHOLAR_HSt1e)
   1-Arachidonoyl-Glycero-3-Phosphocholine [extracellular] => 1-Arachidonoyl-Glycero-3-Phosphocholine [cytosol]
   Evidence: PMID 10856719

1793. Transport of 1-Docosahexaenoylglycerophosphocholine (PCHOLDOC_HSABCt), EC 3.6.3.44, 3.6.3.1
   ATP [cytosol] + H2O [cytosol] + 1-Docosahexaenoylglycerophosphocholine [cytosol] => ADP [cytosol] + H+ [cytosol] + Pi [cytosol] + 1-Docosahexaenoylglycerophosphocholine [extracellular]
   Genes: ATP8B2 or ATP10A
   Evidence: PMID 9070263, 11355874, 25947375

1794. Transport of 1-Docosahexaenoylglycerophosphocholine, Vescicular (PCHOLDOC_HSt1e)
   1-Docosahexaenoylglycerophosphocholine [extracellular] => 1-Docosahexaenoylglycerophosphocholine [cytosol]
   Evidence: PMID 10856719

1795. Transport of 1-Eicosadienoylglycerophosphocholine (Delta 11, 14) (PCHOLEIC_HSABCt), EC 3.6.3.44, 3.6.3.1
   ATP [cytosol] + H2O [cytosol] + 1-Eicosadienoylglycerophosphocholine (Delta 11,14) [cytosol] => ADP [cytosol] + H+ [cytosol] + Pi [cytosol] + 1-Eicosadienoylglycerophosphocholine (Delta 11,14) [extracellular]
   Genes: ATP8B2 or ATP10A
   Evidence: PMID 9070263, 11355874, 25947375

1796. Transport of 1-Eicosadienoylglycerophosphocholine (Delta 11, 14), Vescicular (PCHOLEIC_HSt1e)
   1-Eicosadienoylglycerophosphocholine (Delta 11,14) [extracellular] => 1-Eicosadienoylglycerophosphocholine (Delta 11,14) [cytosol]
   Evidence: PMID 10856719

1797. Transport of 1-Eicosatrienoylglycerophosphocholine (Delta 11, 14, 17) (PCHOLET_HSABCt), EC 3.6.3.44, 3.6.3.1
   ATP [cytosol] + H2O [cytosol] + 1-Eicosatrienoylglycerophosphocholine (Delta 11, 14, 17) [cytosol] => ADP [cytosol] + H+ [cytosol] + Pi [cytosol] + 1-Eicosatrienoylglycerophosphocholine (Delta 11, 14, 17) [extracellular]
   Genes: ATP8B2 or ATP10A
   Evidence: PMID 9070263, 11355874, 25947375

1798. Transport of 1-Eicosatrienoylglycerophosphocholine (Delta 11, 14, 17), Vescicular (PCHOLET_HSt1e)
   1-Eicosatrienoylglycerophosphocholine (Delta 11, 14, 17) [extracellular] => 1-Eicosatrienoylglycerophosphocholine (Delta 11, 14, 17) [cytosol]
   Evidence: PMID 10856719

1799. Transport of 1-Heptadecanoylglycerophosphocholine (PCHOLHEP_HSABCt), EC 3.6.3.44, 3.6.3.1
   ATP [cytosol] + H2O [cytosol] + 1-Heptadecanoylglycerophosphocholine [cytosol] => ADP [cytosol] + H+ [cytosol] + Pi [cytosol] + 1-Heptadecanoylglycerophosphocholine [extracellular]
   Genes: ATP8B2 or ATP10A
   Evidence: PMID 9070263, 11355874, 25947375

1800. Transport of 1-Heptadecanoylglycerophosphocholine, Vescicular (PCHOLHEP_HSt1e)
   1-Heptadecanoylglycerophosphocholine [extracellular] => 1-Heptadecanoylglycerophosphocholine [cytosol]
   Evidence: PMID 10856719

1801. Transport of 1-Linoleoylglycerophosphocholine (Delta 9, 12) (PCHOLLINL_HSABCt), EC 3.6.3.44, 3.6.3.1
   ATP [cytosol] + H2O [cytosol] + 1-Linoleoylglycerophosphocholine (Delta 9,12) [cytosol] => ADP [cytosol] + H+ [cytosol] + Pi [cytosol] + 1-Linoleoylglycerophosphocholine (Delta 9,12) [extracellular]
   Genes: ATP8B2 or ATP10A
   Evidence: PMID 9070263, 11355874, 25947375

1802. Transport of 1-Linoleoylglycerophosphocholine (Delta 9, 12), Vescicular (PCHOLLINL_HSt1e), EC 3.6.3.44, 3.6.3.1
   1-Linoleoylglycerophosphocholine (Delta 9,12) [extracellular] => 1-Linoleoylglycerophosphocholine (Delta 9,12) [cytosol]
   Evidence: PMID 10856719

1803. Transport of 1-Myristoylglycerophosphocholine (PCHOLMYR_HsABCt), EC 3.6.3.44, 3.6.3.1
   ATP [cytosol] + H2O [cytosol] + 1-Myristoylglycerophosphocholine [cytosol] => ADP [cytosol] + H+ [cytosol] + Pi [cytosol] + 1-Myristoylglycerophosphocholine [extracellular]
   Genes: ATP8B2 or ATP10A
   Evidence: PMID 9070263, 11355874, 25947375

1804. Transport of 1-Myristoylglycerophosphocholine, Vescicular (PCHOLMYR_Hst1e)
   1-Myristoylglycerophosphocholine [extracellular] => 1-Myristoylglycerophosphocholine [cytosol]
   Evidence: PMID 10856719

1805. Transport of 1-Pentadecanoylglycerophosphocholine, Sn1-Lpc (15:0) (PCHOLN15_HSABCt), EC 3.6.3.44, 3.6.3.1
   ATP [cytosol] + H2O [cytosol] + 1-Pentadecanoylglycerophosphocholine, Sn1-Lpc (15:0) [cytosol] => ADP [cytosol] + H+ [cytosol] + Pi [cytosol] + 1-Pentadecanoylglycerophosphocholine, Sn1-Lpc (15:0) [extracellular]
   Genes: ATP8B2 or ATP10A
   Evidence: PMID 9070263, 11355874, 25947375

1806. Transport of 1-Pentadecanoylglycerophosphocholine, Sn1-Lpc (15:0), Vescicular (PCHOLN15_HSt1e)
   1-Pentadecanoylglycerophosphocholine, Sn1-Lpc (15:0) [extracellular] => 1-Pentadecanoylglycerophosphocholine, Sn1-Lpc (15:0) [cytosol]
   Evidence: PMID 10856719

1807. Transport of 1-Octadeca-Trienoylglycerophosphocholine, Sn1-Lpc (18:3, Delta 9, 12, 15) (PCHOLN183_HSABCt), EC 3.6.3.44, 3.6.3.1
   ATP [cytosol] + H2O [cytosol] + 1-Octadeca-Trienoylglycerophosphocholine, Sn1-Lpc (18:3, Delta 9, 12, 15) [cytosol] => ADP [cytosol] + H+ [cytosol] + Pi [cytosol] + 1-Octadeca-Trienoylglycerophosphocholine, Sn1-Lpc (18:3, Delta 9, 12, 15) [extracellular]
   Genes: ATP8B2 or ATP10A
   Evidence: PMID 9070263, 11355874, 25947375

1808. Transport of 1-Octadeca-Trienoylglycerophosphocholine, Sn1-Lpc (18:3, Delta 9, 12, 15), Vescicular (PCHOLN183_HSt1e)
   1-Octadeca-Trienoylglycerophosphocholine, Sn1-Lpc (18:3, Delta 9, 12, 15) [extracellular] => 1-Octadeca-Trienoylglycerophosphocholine, Sn1-Lpc (18:3, Delta 9, 12, 15) [cytosol]
   Evidence: PMID 10856719

1809. Transport of 1-Octadeca-Trienoylglycerophosphocholine, Sn1-Lpc (18:3, Delta 6, 9, 12) (PCHOLN1836_HSABCt), EC 3.6.3.44, 3.6.3.1
   ATP [cytosol] + H2O [cytosol] + 1-Octadeca-Trienoylglycerophosphocholine, Sn1-Lpc (18:3, Delta 6, 9, 12) [cytosol] => ADP [cytosol] + H+ [cytosol] + Pi [cytosol] + 1-Octadeca-Trienoylglycerophosphocholine, Sn1-Lpc (18:3, Delta 6, 9, 12) [extracellular]
   Genes: ATP8B2 or ATP10A
   Evidence: PMID 9070263, 11355874, 25947375

1810. Transport of 1-Octadeca-Trienoylglycerophosphocholine, Sn1-Lpc (18:3, Delta 6, 9, 12), Vescicular (PCHOLN1836_HSt1e)
   1-Octadeca-Trienoylglycerophosphocholine, Sn1-Lpc (18:3, Delta 6, 9, 12) [extracellular] => 1-Octadeca-Trienoylglycerophosphocholine, Sn1-Lpc (18:3, Delta 6, 9, 12) [cytosol]
   Evidence: PMID 10856719

1811. Transport of 1-NoNADecanoylglycerophosphocholine, Sn1-Lpc (19:0) (PCHOLN19_HSABCt), EC 3.6.3.44, 3.6.3.1
   ATP [cytosol] + H2O [cytosol] + 1-Nonadecanoylglycerophosphocholine, Sn1-Lpc (19:0) [cytosol] => ADP [cytosol] + H+ [cytosol] + Pi [cytosol] + 1-Nonadecanoylglycerophosphocholine, Sn1-Lpc (19:0) [extracellular]
   Genes: ATP8B2 or ATP10A
   Evidence: PMID 9070263, 11355874, 25947375

1812. Transport of 1-NoNADecanoylglycerophosphocholine, Sn1-Lpc (19:0), Vescicular (PCHOLN19_HSt1e), EC 3.6.3.44, 3.6.3.1
   1-Nonadecanoylglycerophosphocholine, Sn1-Lpc (19:0) [extracellular] => 1-Nonadecanoylglycerophosphocholine, Sn1-Lpc (19:0) [cytosol]
   Evidence: PMID 10856719

1813. Transport of 1-Eicosenoylglycerophosphocholine (Delta 11) , Sn1-Lpc (20:1) (PCHOLN201_HSABCt), EC 3.6.3.44, 3.6.3.1
   ATP [cytosol] + H2O [cytosol] + 1-Eicosenoylglycerophosphocholine (Delta 11) ,Sn1-Lpc (20:1) [cytosol] => ADP [cytosol] + H+ [cytosol] + Pi [cytosol] + 1-Eicosenoylglycerophosphocholine (Delta 11) ,Sn1-Lpc (20:1) [extracellular]
   Genes: ATP8B2 or ATP10A
   Evidence: PMID 9070263, 11355874, 25947375

1814. Transport of 1-Eicosenoylglycerophosphocholine (Delta 11) , Sn1-Lpc (20:1), Vescicular (PCHOLN201_HSt1e), EC 3.6.3.44, 3.6.3.1
   1-Eicosenoylglycerophosphocholine (Delta 11) ,Sn1-Lpc (20:1) [extracellular] => 1-Eicosenoylglycerophosphocholine (Delta 11) ,Sn1-Lpc (20:1) [cytosol]
   Evidence: PMID 10856719

1815. Transport of 1-Dihomo-Linolenoylglycerophosphocholine (20:3, Delta 8, 11, 14), Lysopc A C20:3 (PCHOLN203_HSABCt), EC 3.6.3.44, 3.6.3.1
   ATP [cytosol] + H2O [cytosol] + 1-Dihomo-Linolenoylglycerophosphocholine (20:3, Delta 8, 11, 14), Lysopc A C20:3 [cytosol] => ADP [cytosol] + H+ [cytosol] + Pi [cytosol] + 1-Dihomo-Linolenoylglycerophosphocholine (20:3, Delta 8, 11, 14), Lysopc A C20:3 [extracellular]
   Genes: ATP8B2 or ATP10A
   Evidence: PMID 9070263, 11355874, 25947375

1816. Transport of 1-Dihomo-Linolenoylglycerophosphocholine (20:3, Delta 8, 11, 14), Lysopc A C20:3, Vescicular (PCHOLN203_HSt1e), EC 3.6.3.44, 3.6.3.1
   1-Dihomo-Linolenoylglycerophosphocholine (20:3, Delta 8, 11, 14), Lysopc A C20:3 [extracellular] => 1-Dihomo-Linolenoylglycerophosphocholine (20:3, Delta 8, 11, 14), Lysopc A C20:3 [cytosol]
   Evidence: PMID 10856719

1817. Transport of 1-Eicosatetraenoylglycerophosphocholine (Delta 8, 11, 14, 17), Sn1-Lpc (20:4) (PCHOLN204_HSABCt), EC 3.6.3.44, 3.6.3.1
   ATP [cytosol] + H2O [cytosol] + 1-Eicosatetraenoylglycerophosphocholine (Delta 8, 11, 14, 17), Sn1-Lpc (20:4) [cytosol] => ADP [cytosol] + H+ [cytosol] + Pi [cytosol] + 1-Eicosatetraenoylglycerophosphocholine (Delta 8, 11, 14, 17), Sn1-Lpc (20:4) [extracellular]
   Genes: ATP8B2 or ATP10A
   Evidence: PMID 9070263, 11355874, 25947375

1818. Transport of 1-Eicosatetraenoylglycerophosphocholine (Delta 8, 11, 14, 17), Sn1-Lpc (20:4), Vescicular (PCHOLN204_HSt1e), EC 3.6.3.44, 3.6.3.1
   1-Eicosatetraenoylglycerophosphocholine (Delta 8, 11, 14, 17), Sn1-Lpc (20:4) [extracellular] => 1-Eicosatetraenoylglycerophosphocholine (Delta 8, 11, 14, 17), Sn1-Lpc (20:4) [cytosol]
   Evidence: PMID 10856719

1819. Transport of 1-Eicosapentenoylglycerophosphocholine (Delta 5, 8, 11, 14, 17), Sn1-Lpc (20:5) (PCHOLN205_HSABCt), EC 3.6.3.44, 3.6.3.1
   ATP [cytosol] + H2O [cytosol] + 1-Eicosapentenoylglycerophosphocholine (Delta 5, 8, 11, 14, 17), Sn1-Lpc (20:5) [cytosol] => ADP [cytosol] + H+ [cytosol] + Pi [cytosol] + 1-Eicosapentenoylglycerophosphocholine (Delta 5, 8, 11, 14, 17), Sn1-Lpc (20:5) [extracellular]
   Genes: ATP8B2 or ATP10A
   Evidence: PMID 9070263, 11355874, 25947375

1820. Transport of 1-Eicosapentenoylglycerophosphocholine (Delta 5, 8, 11, 14, 17), Sn1-Lpc (20:5), Vescicular (PCHOLN205_HSt1e), EC 3.6.3.44, 3.6.3.1
   1-Eicosapentenoylglycerophosphocholine (Delta 5, 8, 11, 14, 17), Sn1-Lpc (20:5) [extracellular] => 1-Eicosapentenoylglycerophosphocholine (Delta 5, 8, 11, 14, 17), Sn1-Lpc (20:5) [cytosol]
   Evidence: PMID 10856719

1821. Transport of 1-Docosatetraenoylglycerophosphocholine (Delta 7, 10, 13, 16), Sn1-Lpc (22:4) (PCHOLN224_HSABCt), EC 3.6.3.44, 3.6.3.1
   ATP [cytosol] + H2O [cytosol] + 1-Docosatetraenoylglycerophosphocholine (Delta 7, 10, 13, 16), Sn1-Lpc (22:4) [cytosol] => ADP [cytosol] + H+ [cytosol] + Pi [cytosol] + 1-Docosatetraenoylglycerophosphocholine (Delta 7, 10, 13, 16), Sn1-Lpc (22:4) [extracellular]
   Genes: ATP8B2 or ATP10A
   Evidence: PMID 9070263, 11355874, 25947375

1822. Transport of 1-Docosatetraenoylglycerophosphocholine (Delta 7, 10, 13, 16), Sn1-Lpc (22:4), Vescicular (PCHOLN224_HSt1e), EC 3.6.3.44, 3.6.3.1
   1-Docosatetraenoylglycerophosphocholine (Delta 7, 10, 13, 16), Sn1-Lpc (22:4) [extracellular] => 1-Docosatetraenoylglycerophosphocholine (Delta 7, 10, 13, 16), Sn1-Lpc (22:4) [cytosol]
   Evidence: PMID 10856719

1823. Transport of 1-Docosapentenoylglycerophosphocholine (Delta 7, 10, 13, 16, 19), Sn1-Lpc (22:5)-W3 (PCHOLN225_HSABCt), EC 3.6.3.44, 3.6.3.1
   ATP [cytosol] + H2O [cytosol] + 1-Docosapentenoylglycerophosphocholine (Delta 7, 10, 13, 16, 19), Sn1-Lpc (22:5)-W3 [cytosol] => ADP [cytosol] + H+ [cytosol] + Pi [cytosol] + 1-Docosapentenoylglycerophosphocholine (Delta 7, 10, 13, 16, 19), Sn1-Lpc (22:5)-W3 [extracellular]
   Genes: ATP8B2 or ATP10A
   Evidence: PMID 9070263, 11355874, 25947375

1824. Transport of 1-Docosapentenoylglycerophosphocholine (Delta 7, 10, 13, 16, 19), Sn1-Lpc (22:5)-W3, Vescicular (PCHOLN225_HSt1e), EC 3.6.3.44, 3.6.3.1
   1-Docosapentenoylglycerophosphocholine (Delta 7, 10, 13, 16, 19), Sn1-Lpc (22:5)-W3 [extracellular] => 1-Docosapentenoylglycerophosphocholine (Delta 7, 10, 13, 16, 19), Sn1-Lpc (22:5)-W3 [cytosol]
   Evidence: PMID 10856719

1825. Transport of 1-Docosapentenoylglycerophosphocholine (Delta 4, 7, 10, 13, 16), Sn1-Lpc (22:5)-W6 (PCHOLN2254_HSABCt), EC 3.6.3.44, 3.6.3.1
   ATP [cytosol] + H2O [cytosol] + 1-Docosapentenoylglycerophosphocholine (Delta 4, 7, 10, 13, 16), Sn1-Lpc (22:5)-W6 [cytosol] => ADP [cytosol] + H+ [cytosol] + Pi [cytosol] + 1-Docosapentenoylglycerophosphocholine (Delta 4, 7, 10, 13, 16), Sn1-Lpc (22:5)-W6 [extracellular]
   Genes: ATP8B2 or ATP10A
   Evidence: PMID 9070263, 11355874, 25947375

1826. Transport of 1-Docosapentenoylglycerophosphocholine (Delta 4, 7, 10, 13, 16), Sn1-Lpc (22:5)-W6, Vescicular (PCHOLN2254_HSt1e), EC 3.6.3.44, 3.6.3.1
   1-Docosapentenoylglycerophosphocholine (Delta 4, 7, 10, 13, 16), Sn1-Lpc (22:5)-W6 [extracellular] => 1-Docosapentenoylglycerophosphocholine (Delta 4, 7, 10, 13, 16), Sn1-Lpc (22:5)-W6 [cytosol]
   Evidence: PMID 10856719

1827. Transport of 1-Lignocericylglycerophosphocholine (24:0), Lysopc A C24 (PCHOLN264_HSABCt), EC 3.6.3.44, 3.6.3.1
   ATP [cytosol] + H2O [cytosol] + 1-Lignocericylglycerophosphocholine (24:0), Lysopc A C24 [cytosol] => ADP [cytosol] + H+ [cytosol] + Pi [cytosol] + 1-Lignocericylglycerophosphocholine (24:0), Lysopc A C24 [extracellular]
   Genes: ATP8B2 or ATP10A
   Evidence: PMID 9070263, 11355874, 25947375

1828. Transport of 1-Lignocericylglycerophosphocholine (24:0), Lysopc A C24, Vescicular (PCHOLN264_HSt1e), EC 3.6.3.44, 3.6.3.1
   1-Lignocericylglycerophosphocholine (24:0), Lysopc A C24 [extracellular] => 1-Lignocericylglycerophosphocholine (24:0), Lysopc A C24 [cytosol]
   Evidence: PMID 10856719

1829. Transport of 1-Oleoylglycerophosphocholine (Delta 9) (PCHOLOLE_HSABCt), EC 3.6.3.44, 3.6.3.1
   ATP [cytosol] + H2O [cytosol] + 1-Oleoylglycerophosphocholine (Delta 9) [cytosol] => ADP [cytosol] + H+ [cytosol] + Pi [cytosol] + 1-Oleoylglycerophosphocholine (Delta 9) [extracellular]
   Genes: ATP8B2 or ATP10A
   Evidence: PMID 9070263, 11355874, 25947375

1830. Transport of 1-Oleoylglycerophosphocholine (Delta 9), Vescicular (PCHOLOLE_HSt1e), EC 3.6.3.44, 3.6.3.1
   1-Oleoylglycerophosphocholine (Delta 9) [extracellular] => 1-Oleoylglycerophosphocholine (Delta 9) [cytosol]
   Evidence: PMID 10856719

1831. Transport of 1-Palmitoleoylglycerophosphocholine (Delta 9) (PCHOLPALME-HSABCt), EC 3.6.3.44, 3.6.3.1
   ATP [cytosol] + H2O [cytosol] + 1-Palmitoleoylglycerophosphocholine (Delta 9) [cytosol] => ADP [cytosol] + H+ [cytosol] + Pi [cytosol] + 1-Palmitoleoylglycerophosphocholine (Delta 9) [extracellular]
   Genes: ATP8B2 or ATP10A
   Evidence: PMID 9070263, 11355874, 25947375

1832. Transport of 1-Palmitoleoylglycerophosphocholine (Delta 9), Vescicular (PCHOLPALME-HSt1e), EC 3.6.3.44, 3.6.3.1
   1-Palmitoleoylglycerophosphocholine (Delta 9) [extracellular] => 1-Palmitoleoylglycerophosphocholine (Delta 9) [cytosol]
   Evidence: PMID 10856719

1833. Transport of 1-Stearoylglycerophosphocholine (PCHOLSTE_HSABCt), EC 3.6.3.44, 3.6.3.1
   ATP [cytosol] + H2O [cytosol] + 1-Stearoylglycerophosphocholine [cytosol] => ADP [cytosol] + H+ [cytosol] + Pi [cytosol] + 1-Stearoylglycerophosphocholine [extracellular]
   Genes: ATP8B2 or ATP10A
   Evidence: PMID 9070263, 11355874, 25947375

1834. Transport of 1-Stearoylglycerophosphocholine, Vescicular (PCHOLSTE_HSt1e), EC 3.6.3.44, 3.6.3.1
   1-Stearoylglycerophosphocholine [extracellular] => 1-Stearoylglycerophosphocholine [cytosol]
   Evidence: PMID 10856719

1835. Transport of 1-Didecanoylglycerophosphoethanolamine (C12:0 Pe) (PE12_HSABCt), EC 3.6.3.1
   ATP [cytosol] + H2O [cytosol] + 1-Didecanoylglycerophosphoethanolamine (C12:0 Pe) [cytosol] => ADP [cytosol] + H+ [cytosol] + Pi [cytosol] + 1-Didecanoylglycerophosphoethanolamine (C12:0 Pe) [extracellular]
   Genes: ATP11A or ATP11C
   Evidence: PMID 25947375

1836. Transport of 1-Didecanoylglycerophosphoethanolamine (C12:0 Pe), Vescicular (PE12_HSt1e), EC 3.6.3.44, 3.6.3.1
   1-Didecanoylglycerophosphoethanolamine (C12:0 Pe) [extracellular] => 1-Didecanoylglycerophosphoethanolamine (C12:0 Pe) [cytosol]
   Evidence: PMID 10856719

1837. Transport of 1-Tridecanoylglycerophosphoethanolamine (C13:0 Pe) (Pe13_HSABCt), EC 3.6.3.1
   ATP [cytosol] + H2O [cytosol] + 1-Tridecanoylglycerophosphoethanolamine (C13:0 Pe) [cytosol] => ADP [cytosol] + H+ [cytosol] + Pi [cytosol] + 1-Tridecanoylglycerophosphoethanolamine (C13:0 Pe) [extracellular]
   Genes: ATP11A or ATP11C
   Evidence: PMID 25947375

1838. Transport of 1-Tridecanoylglycerophosphoethanolamine (C13:0 Pe), Vescicular (Pe13_HSt1e), EC 3.6.3.44, 3.6.3.1
   1-Tridecanoylglycerophosphoethanolamine (C13:0 Pe) [extracellular] => 1-Tridecanoylglycerophosphoethanolamine (C13:0 Pe) [cytosol]
   Evidence: PMID 10856719

1839. Transport of 1-Myristoylglycerophosphoethanolamine (C14:0 Pe) (PE14_HSABCt), EC 3.6.3.1
   ATP [cytosol] + H2O [cytosol] + 1-Myristoylglycerophosphoethanolamine (C14:0 Pe) [cytosol] => ADP [cytosol] + H+ [cytosol] + Pi [cytosol] + 1-Myristoylglycerophosphoethanolamine (C14:0 Pe) [extracellular]
   Genes: ATP11A or ATP11C
   Evidence: PMID 25947375

1840. Transport of 1-Myristoylglycerophosphoethanolamine (C14:0 Pe), Vescicular (PE14_HSt1e), EC 3.6.3.44, 3.6.3.1
   1-Myristoylglycerophosphoethanolamine (C14:0 Pe) [extracellular] => 1-Myristoylglycerophosphoethanolamine (C14:0 Pe) [cytosol]
   Evidence: PMID 10856719

1841. Transport of 1-Pentadecanoylglycerophosphoethanolamine (C15:0 Pe) (PE15_HSABCt), EC 3.6.3.1
   ATP [cytosol] + H2O [cytosol] + 1-Pentadecanoylglycerophosphoethanolamine (C15:0 Pe) [cytosol] => ADP [cytosol] + H+ [cytosol] + Pi [cytosol] + 1-Pentadecanoylglycerophosphoethanolamine (C15:0 Pe) [extracellular]
   Genes: ATP11A or ATP11C
   Evidence: PMID 25947375

1842. Transport of 1-Pentadecanoylglycerophosphoethanolamine (C15:0 Pe), Vescicular (PE15_HSt1e), EC 3.6.3.44, 3.6.3.1
   1-Pentadecanoylglycerophosphoethanolamine (C15:0 Pe) [extracellular] => 1-Pentadecanoylglycerophosphoethanolamine (C15:0 Pe) [cytosol]
   Evidence: PMID 10856719

1843. Transport of 1-Hexadecenoylglycerophosphoethanolamine (C16:1 Pe, Delta 9) (PE161_HSABCt), EC 3.6.3.1
   ATP [cytosol] + H2O [cytosol] + 1-Hexadecenoylglycerophosphoethanolamine (C16:1 Pe, Delta 9) [cytosol] => ADP [cytosol] + H+ [cytosol] + Pi [cytosol] + 1-Hexadecenoylglycerophosphoethanolamine (C16:1 Pe, Delta 9) [extracellular]
   Genes: ATP11A or ATP11C
   Evidence: PMID 25947375

1844. Transport of 1-Hexadecenoylglycerophosphoethanolamine (C16:1 Pe, Delta 9), Vescicular (PE161_HSt1e), EC 3.6.3.44, 3.6.3.1
   1-Hexadecenoylglycerophosphoethanolamine (C16:1 Pe, Delta 9) [extracellular] => 1-Hexadecenoylglycerophosphoethanolamine (C16:1 Pe, Delta 9) [cytosol]
   Evidence: PMID 10856719

1845. Transport of 1-Heptadecanoylglycerophosphoethanolamine (C17:0 Pe) (PE17_HSABCt), EC 3.6.3.1
   ATP [cytosol] + H2O [cytosol] + 1-Heptadecanoylglycerophosphoethanolamine (C17:0 Pe) [cytosol] => ADP [cytosol] + H+ [cytosol] + Pi [cytosol] + 1-Heptadecanoylglycerophosphoethanolamine (C17:0 Pe) [extracellular]
   Genes: ATP11A or ATP11C
   Evidence: PMID 25947375

1846. Transport of 1-Heptadecanoylglycerophosphoethanolamine (C17:0 Pe), Vescicular (PE17_HSt1e), EC 3.6.3.44, 3.6.3.1
   1-Heptadecanoylglycerophosphoethanolamine (C17:0 Pe) [extracellular] => 1-Heptadecanoylglycerophosphoethanolamine (C17:0 Pe) [cytosol]
   Evidence: PMID 10856719

1847. 1-Eicosatrienoylglycerophosphoethanolamine (Delta 11, 14, 17), Lpe (20:3) (PE203_HSABCt), EC 3.6.3.1
   ATP [cytosol] + H2O [cytosol] + 1-Eicosatrienoylglycerophosphoethanolamine (Delta 11, 14, 17), Lpe (20:3) [cytosol] => ADP [cytosol] + H+ [cytosol] + Pi [cytosol] + 1-Eicosatrienoylglycerophosphoethanolamine (Delta 11, 14, 17), Lpe (20:3) [extracellular]
   Genes: ATP11A or ATP11C
   Evidence: PMID 25947375

1848. 1-Eicosatrienoylglycerophosphoethanolamine (Delta 11, 14, 17), Lpe (20:3), Vescicular (PE203_HSt1e), EC 3.6.3.44, 3.6.3.1
   1-Eicosatrienoylglycerophosphoethanolamine (Delta 11, 14, 17), Lpe (20:3) [extracellular] => 1-Eicosatrienoylglycerophosphoethanolamine (Delta 11, 14, 17), Lpe (20:3) [cytosol]
   Evidence: PMID 10856719

1849. Transport of 1-Docosahexenoylglyceroethanolamine (Delta 4, 7, 10, 13, 16, 19), Lpe (22:6) (PE226_HSABCt), EC 3.6.3.1
   ATP [cytosol] + H2O [cytosol] + 1-Docosahexenoylglyceroethanolamine (Delta 4, 7, 10, 13, 16, 19), Lpe (22:6) [cytosol] => ADP [cytosol] + H+ [cytosol] + Pi [cytosol] + 1-Docosahexenoylglyceroethanolamine (Delta 4, 7, 10, 13, 16, 19), Lpe (22:6) [extracellular]
   Genes: ATP11A or ATP11C
   Evidence: PMID 25947375

1850. Transport of 1-Docosahexenoylglyceroethanolamine (Delta 4, 7, 10, 13, 16, 19), Lpe (22:6), Vescicular (PE226_HSt1e), EC 3.6.3.44, 3.6.3.1
   1-Docosahexenoylglyceroethanolamine (Delta 4, 7, 10, 13, 16, 19), Lpe (22:6) [extracellular] => 1-Docosahexenoylglyceroethanolamine (Delta 4, 7, 10, 13, 16, 19), Lpe (22:6) [cytosol]
   Evidence: PMID 10856719

1851. Transport of 2-Linoleoylglycerophosphoethanolamine (PE2LINL_HSABCt), EC 3.6.3.1
   ATP [cytosol] + H2O [cytosol] + 2-Linoleoylglycerophosphoethanolamine [cytosol] => ADP [cytosol] + H+ [cytosol] + Pi [cytosol] + 2-Linoleoylglycerophosphoethanolamine [extracellular]
   Genes: ATP11A or ATP11C
   Evidence: PMID 25947375

1852. Transport of 2-Linoleoylglycerophosphoethanolamine, Vescicular (PE2LINL_HSt1e), EC 3.6.3.44, 3.6.3.1
   2-Linoleoylglycerophosphoethanolamine [extracellular] => 2-Linoleoylglycerophosphoethanolamine [cytosol]
   Evidence: PMID 10856719

1853. Transport of 1-Arachidonoyl-Sn-Glycero-3-Phosphoethanolamine (PEAR_HSABCt), EC 3.6.3.1
   ATP [cytosol] + H2O [cytosol] + 1-Arachidonoyl-Sn-Glycero-3-Phosphoethanolamine [cytosol] => ADP [cytosol] + H+ [cytosol] + Pi [cytosol] + 1-Arachidonoyl-Sn-Glycero-3-Phosphoethanolamine [extracellular]
   Genes: ATP11A or ATP11C
   Evidence: PMID 25947375

1854. Transport of 1-Arachidonoyl-Sn-Glycero-3-Phosphoethanolamine, Vescicular (PEAR_HSt1e), EC 3.6.3.44, 3.6.3.1
   1-Arachidonoyl-Sn-Glycero-3-Phosphoethanolamine [extracellular] => 1-Arachidonoyl-Sn-Glycero-3-Phosphoethanolamine [cytosol]
   Evidence: PMID 10856719

1855. Transport of 1-Dihomo-Linolenoylglycerophosphoethanolamine (20:3, Delta 8, 11, 14) (PEDH203_HSABCt), EC 3.6.3.1
   ATP [cytosol] + H2O [cytosol] + 1-Dihomo-Linolenoylglycerophosphoethanolamine (20:3, Delta 8, 11, 14) [cytosol] => ADP [cytosol] + H+ [cytosol] + Pi [cytosol] + 1-Dihomo-Linolenoylglycerophosphoethanolamine (20:3, Delta 8, 11, 14) [extracellular]
   Genes: ATP11A or ATP11C
   Evidence: PMID 25947375

1856. Transport of 1-Dihomo-Linolenoylglycerophosphoethanolamine (20:3, Delta 8, 11, 14), Vescicular (PEDH203_HSt1e), EC 3.6.3.44, 3.6.3.1
   1-Dihomo-Linolenoylglycerophosphoethanolamine (20:3, Delta 8, 11, 14) [extracellular] => 1-Dihomo-Linolenoylglycerophosphoethanolamine (20:3, Delta 8, 11, 14) [cytosol]
   Evidence: PMID 10856719

1857. Transport of 1-Linoleoylglycerophosphoethanolamine (Delta 9, 12) (PELINL_HSABCt), EC 3.6.3.1
   ATP [cytosol] + H2O [cytosol] + 1-Linoleoylglycerophosphoethanolamine (Delta 9,12) [cytosol] => ADP [cytosol] + H+ [cytosol] + Pi [cytosol] + 1-Linoleoylglycerophosphoethanolamine (Delta 9,12) [extracellular]
   Genes: ATP11A or ATP11C
   Evidence: PMID 25947375

1858. Transport of 1-Linoleoylglycerophosphoethanolamine (Delta 9, 12), Vescicular (PELINL_HSt1e), EC 3.6.3.44, 3.6.3.1
   1-Linoleoylglycerophosphoethanolamine (Delta 9,12) [extracellular] => 1-Linoleoylglycerophosphoethanolamine (Delta 9,12) [cytosol]
   Evidence: PMID 10856719

1859. Transport of 1-Palmitoylglycerophosphoethanolamine (PELPALM_HSABCt), EC 3.6.3.1
   ATP [cytosol] + H2O [cytosol] + 1-Palmitoylglycerophosphoethanolamine [cytosol] => ADP [cytosol] + H+ [cytosol] + Pi [cytosol] + 1-Palmitoylglycerophosphoethanolamine [extracellular]
   Genes: ATP11A or ATP11C
   Evidence: PMID 25947375

1860. Transport of 1-Palmitoylglycerophosphoethanolamine, Vescicular (PELPALM_HSt1e), EC 3.6.3.1
   1-Palmitoylglycerophosphoethanolamine [extracellular] => 1-Palmitoylglycerophosphoethanolamine [cytosol]
   Evidence: PMID 10856719

1861. Transport of 1-Oleoylglycerophosphoethanolamine (Delta 9) (PEOLE_HSABCt), EC 3.6.3.1
   ATP [cytosol] + H2O [cytosol] + 1-Oleoylglycerophosphoethanolamine (Delta 9) [cytosol] => ADP [cytosol] + H+ [cytosol] + Pi [cytosol] + 1-Oleoylglycerophosphoethanolamine (Delta 9) [extracellular]
   Genes: ATP11A or ATP11C
   Evidence: PMID 25947375

1862. Transport of 1-Oleoylglycerophosphoethanolamine (Delta 9), Vescicular (PEOLE_HSt1e), EC 3.6.3.1
   1-Oleoylglycerophosphoethanolamine (Delta 9) [extracellular] => 1-Oleoylglycerophosphoethanolamine (Delta 9) [cytosol]
   Evidence: PMID 10856719

1863. Transport of 1-Palmitoylglycerophosphocholine (PEPALM_HSASBCt), EC 3.6.3.44, 3.6.3.1
   ATP [cytosol] + H2O [cytosol] + 1-Palmitoylglycerophosphocholine [cytosol] => ADP [cytosol] + H+ [cytosol] + Pi [cytosol] + 1-Palmitoylglycerophosphocholine [extracellular]
   Genes: ATP8B2 or ATP10A
   Evidence: PMID 9070263, 11355874, 25947375

1864. Transport of 1-Palmitoylglycerophosphocholine, Vescicular (PEPALM_HSt1e), EC 3.6.3.44, 3.6.3.1
   1-Palmitoylglycerophosphocholine [extracellular] => 1-Palmitoylglycerophosphocholine [cytosol]
   Evidence: PMID 10856719

1865. Transport of 1-Stearoylglycerophosphoethanolamine (PESTE_HSABCt), EC 3.6.3.1
   ATP [cytosol] + H2O [cytosol] + 1-Stearoylglycerophosphoethanolamine [cytosol] => ADP [cytosol] + H+ [cytosol] + Pi [cytosol] + 1-Stearoylglycerophosphoethanolamine [extracellular]
   Genes: ATP11A or ATP11C
   Evidence: PMID 25947375

1866. Transport of 1-Stearoylglycerophosphoethanolamine, Vescicular (PESTE_HSt1e), EC 3.6.3.1
   1-Stearoylglycerophosphoethanolamine [extracellular] => 1-Stearoylglycerophosphoethanolamine [cytosol]
   Evidence: PMID 10856719

1867. Transport of Sphingomyelin (D18:0/24:1), Active Transport (SPHMYLN180241_hs_ATPt), EC 3.6.3.44
   ATP [cytosol] + H2O [cytosol] + Sm (D18:0/24:1), Sphingomyelin [cytosol] => ADP [cytosol] + H+ [cytosol] + Pi [cytosol] + Sm (D18:0/24:1), Sphingomyelin [extracellular]
   Genes: ABCC1

1868. Transport of Sphingomyelin (D18:0/24:1) Vescicular Transport (SPHMYLN180241_hs_t1), EC 3.6.3.1
   Sm (D18:0/24:1), Sphingomyelin [extracellular] => Sm (D18:0/24:1), Sphingomyelin [cytosol]
   Evidence: PMID 11581500, 10856719

1869. Transport of Sphingomyelin (D18:1/14:0), Active Transport (SPHMYLN18114_hs_ATPt), EC 3.6.3.44
   ATP [cytosol] + H2O [cytosol] + Sm (D18:1/14:0), Sphingomyelin [cytosol] => ADP [cytosol] + H+ [cytosol] + Pi [cytosol] + Sm (D18:1/14:0), Sphingomyelin [extracellular]
   Genes: ABCC1

1870. Transport of Sphingomyelin (D18:1/14:0), Vescicular Transport (SPHMYLN18114_hs_t1), EC 3.6.3.1
   Sm (D18:1/14:0), Sphingomyelin [extracellular] => Sm (D18:1/14:0), Sphingomyelin [cytosol]
   Evidence: PMID 11581500, 10856719

1871. Transport of Sphingomyelin (D18:1/15:0), Active Transport (SPHMYLN18115_hs_ATPt), EC 3.6.3.44
   ATP [cytosol] + H2O [cytosol] + Sm (D18:1/15:0), Sphingomyelin [cytosol] => ADP [cytosol] + H+ [cytosol] + Pi [cytosol] + Sm (D18:1/15:0), Sphingomyelin [extracellular]
   Genes: ABCC1

1872. Transport of Sphingomyelin (D18:1/15:0), Vescicular Transport (SPHMYLN18115_hs_t1), EC 3.6.3.1
   Sm (D18:1/15:0), Sphingomyelin [extracellular] => Sm (D18:1/15:0), Sphingomyelin [cytosol]
   Evidence: PMID 11581500, 10856719

1873. Transport of Sphingomyelin (D18:1/16:0), Active Transport (SPHMYLN18116_hs_ATPt), EC 3.6.3.44
   ATP [cytosol] + H2O [cytosol] + Sm (D18:1/16:0), Sphingomyelin [cytosol] => ADP [cytosol] + H+ [cytosol] + Pi [cytosol] + Sm (D18:1/16:0), Sphingomyelin [extracellular]
   Genes: ABCC1

1874. Transport of Sphingomyelin (D18:1/16:0), Vescicular Transport (SPHMYLN18116_hs_t1), EC 3.6.3.1
   Sm (D18:1/16:0), Sphingomyelin [extracellular] => Sm (D18:1/16:0), Sphingomyelin [cytosol]
   Evidence: PMID 11581500, 10856719

1875. Transport of Sphingomyelin (D18:1/16:1), Active Transport (SPHMYLN181161_hs_ATPt), EC 3.6.3.44
   ATP [cytosol] + H2O [cytosol] + Sm (D18:1/16:1), Sphingomyelin [cytosol] => ADP [cytosol] + H+ [cytosol] + Pi [cytosol] + Sm (D18:1/16:1), Sphingomyelin [extracellular]
   Genes: ABCC1

1876. Transport of Sphingomyelin (D18:1/16:1), Vescicular Transport (SPHMYLN181161_hs_t1), EC 3.6.3.1
   Sm (D18:1/16:1), Sphingomyelin [extracellular] => Sm (D18:1/16:1), Sphingomyelin [cytosol]
   Evidence: PMID 11581500, 10856719

1877. Transport of Sphingomyelin (D18:1/17:0), Active (SPHMYLN18117_hs_ATPt), EC 3.6.3.44
   ATP [cytosol] + H2O [cytosol] + Sm (D18:1/17:0), Sphingomyelin [cytosol] => ADP [cytosol] + H+ [cytosol] + Pi [cytosol] + Sm (D18:1/17:0), Sphingomyelin [extracellular]
   Genes: ABCC1

1878. Transport of Sphingomyelin (D18:1/17:0), Vescicular (SPHMYLN18117_hs_t1), EC 3.6.3.1
   Sm (D18:1/17:0), Sphingomyelin [extracellular] => Sm (D18:1/17:0), Sphingomyelin [cytosol]
   Evidence: PMID 11581500, 10856719

1879. Transport of Sphingomyelin (D18:1/18:0), Active (SPHMYLN18118_hs_ATPt), EC 3.6.3.44
   ATP [cytosol] + H2O [cytosol] + Sm (D18:1/18:0), Sphingomyelin [cytosol] => ADP [cytosol] + H+ [cytosol] + Pi [cytosol] + Sm (D18:1/18:0), Sphingomyelin [extracellular]
   Genes: ABCC1

1880. Transport of Sphingomyelin (D18:1/18:0), Vescicular (SPHMYLN18118_hs_t1)
   Sm (D18:1/18:0), Sphingomyelin [extracellular] => Sm (D18:1/18:0), Sphingomyelin [cytosol]
   Evidence: PMID 11581500, 10856719

1881. Transport of Sphingomyelin (D18:1/18:1), Active (SPHMYLN181181_hs_ATPt), EC 3.6.3.44
   ATP [cytosol] + H2O [cytosol] + Sm (D18:1/18:1), Sphingomyelin [cytosol] => ADP [cytosol] + H+ [cytosol] + Pi [cytosol] + Sm (D18:1/18:1), Sphingomyelin [extracellular]
   Genes: ABCC1

1882. Transport of Sphingomyelin (D18:1/18:1), Vescicular (SPHMYLN181181_hs_t1)
   Sm (D18:1/18:1), Sphingomyelin [extracellular] => Sm (D18:1/18:1), Sphingomyelin [cytosol]
   Evidence: PMID 11581500, 10856719

1883. Transport of Sphingomyelin (D18:1/20:0), Active (SPHMYLN18120_hs_ATPt), EC 3.6.3.44
   ATP [cytosol] + H2O [cytosol] + Sm (D18:1/20:0), Sphingomyelin [cytosol] => ADP [cytosol] + H+ [cytosol] + Pi [cytosol] + Sm (D18:1/20:0), Sphingomyelin [extracellular]
   Genes: ABCC1

1884. Transport of Sphingomyelin (D18:1/20:0), Vescicular (SPHMYLN18120_hs_t1)
   Sm (D18:1/20:0), Sphingomyelin [extracellular] => Sm (D18:1/20:0), Sphingomyelin [cytosol]
   Evidence: PMID 11581500, 10856719

1885. Transport of Sphingomyelin (D18:1/20:1), Active (SPHMYLN181201_hs_ATPt), EC 3.6.3.44
   ATP [cytosol] + H2O [cytosol] + Sm (D18:1/20:1), Sphingomyelin [cytosol] => ADP [cytosol] + H+ [cytosol] + Pi [cytosol] + Sm (D18:1/20:1), Sphingomyelin [extracellular]
   Genes: ABCC1

1886. Transport of Sphingomyelin (D18:1/20:1), Vescicular (SPHMYLN181201_hs_t1)
   Sm (D18:1/20:1), Sphingomyelin [extracellular] => Sm (D18:1/20:1), Sphingomyelin [cytosol]
   Evidence: PMID 11581500, 10856719

1887. Transport of Sphingomyelin (D18:1/21:0), Active (SPHMYLN18121_hs_ATPt), EC 3.6.3.44
   ATP [cytosol] + H2O [cytosol] + Sm (D18:1/21:0), Sphingomyelin [cytosol] => ADP [cytosol] + H+ [cytosol] + Pi [cytosol] + Sm (D18:1/21:0), Sphingomyelin [extracellular]
   Genes: ABCC1

1888. Transport of Sphingomyelin (D18:1/21:0), Vescicular (SPHMYLN18121_hs_t1)
   Sm (D18:1/21:0), Sphingomyelin [extracellular] => Sm (D18:1/21:0), Sphingomyelin [cytosol]
   Evidence: PMID 11581500, 10856719

1889. Transport of Sphingomyelin (D18:1/22:0), Active Transport (SPHMYLN18122_hs_ATPt), EC 3.6.3.44
   ATP [cytosol] + H2O [cytosol] + Sm (D18:1/22:0), Sphingomyelin [cytosol] => ADP [cytosol] + H+ [cytosol] + Pi [cytosol] + Sm (D18:1/22:0), Sphingomyelin [extracellular]
   Genes: ABCC1

1890. Transport of Sphingomyelin (D18:1/22:0), Vescicular Transport (SPHMYLN18122_hs_t1)
   Sm (D18:1/22:0), Sphingomyelin [extracellular] => Sm (D18:1/22:0), Sphingomyelin [cytosol]
   Evidence: PMID 11581500, 10856719

1891. Transport of Sphingomyelin (D18:1/22:1), Active (SPHMYLN181221_hs_ATPt), EC 3.6.3.44
   ATP [cytosol] + H2O [cytosol] + Sm (D18:1/22:1), Sphingomyelin [cytosol] => ADP [cytosol] + H+ [cytosol] + Pi [cytosol] + Sm (D18:1/22:1), Sphingomyelin [extracellular]
   Genes: ABCC1

1892. Transport of Sphingomyelin (D18:1/22:1), Vescicular (SPHMYLN181221_hs_t1)
   Sm (D18:1/22:1), Sphingomyelin [extracellular] => Sm (D18:1/22:1), Sphingomyelin [cytosol]
   Evidence: PMID 11581500, 10856719

1893. Transport of Sphingomyelin (D18:1/23:0), Active (SPHMYLN18123_hs_ATPt), EC 3.6.3.44
   ATP [cytosol] + H2O [cytosol] + Sm (D18:1/23:0), Sphingomyelin [cytosol] => ADP [cytosol] + H+ [cytosol] + Pi [cytosol] + Sm (D18:1/23:0), Sphingomyelin [extracellular]
   Genes: ABCC1

1894. Transport of Sphingomyelin (D18:1/23:0), Vescicular (SPHMYLN18123_hs_t1)
   Sm (D18:1/23:0), Sphingomyelin [extracellular] => Sm (D18:1/23:0), Sphingomyelin [cytosol]
   Evidence: PMID 11581500, 10856719

1895. Transport of Sphingomyelin (D18:0/24:0), Active Transport (SPHMYLN1824_hs_ATPt), EC 3.6.3.44
   ATP [cytosol] + H2O [cytosol] + Sm (D18:0/24:0), Sphingomyelin [cytosol] => ADP [cytosol] + H+ [cytosol] + Pi [cytosol] + Sm (D18:0/24:0), Sphingomyelin [extracellular]
   Genes: ABCC1

1896. Transport of Sphingomyelin (D18:0/24:0), Vescicular Transport (SPHMYLN1824_hs_t1)
   Sm (D18:0/24:0), Sphingomyelin [extracellular] => Sm (D18:0/24:0), Sphingomyelin [cytosol]
   Evidence: PMID 11581500, 10856719

1897. Transport of Sphingomyelin (D18:0/25:0), Active Transport (SPHMYLN1825_hs_ATPt), EC 3.6.3.44
   ATP [cytosol] + H2O [cytosol] + Sm (D18:0/25:0), Sphingomyelin [cytosol] => ADP [cytosol] + H+ [cytosol] + Pi [cytosol] + Sm (D18:0/25:0), Sphingomyelin [extracellular]
   Genes: ABCC1

1898. Transport of Sphingomyelin (D18:0/25:0), Vescicular Transport (SPHMYLN1825_hs_t1)
   Sm (D18:0/25:0), Sphingomyelin [extracellular] => Sm (D18:0/25:0), Sphingomyelin [cytosol]
   Evidence: PMID 11581500, 10856719